AGORA2 Ruminococcaceae nov ERR1022445: Lysine metabolism
Organism: Ruminococcaceae nov ERR1022445
6 reactions and 5 genes.

reaction | equation | compartment | EC | gene rule | PMID
N-acetyl-L,L-diaminopimelate deacetylase | H2O + N6-Acetyl-LL-2,6-diaminoheptanedioate <=> LL-2,6-Diaminoheptanedioate + Acetate | cytosol | 3.5.1.47 | ERR1022445.contigs.RAST.CDS.1050 | -
L,L-diaminopimelate aminotransferase | LL-2,6-Diaminoheptanedioate + 2-Oxoglutarate <=> L-glutamate + H2O + H+ + 2,3,4,5-Tetrahydrodipicolinate | cytosol | 2.6.1.83 | ERR1022445.contigs.RAST.CDS.405 | -
diaminopimelate epimerase | LL-2,6-Diaminoheptanedioate <=> meso-2,6-Diaminoheptanedioate | cytosol | 5.1.1.7 | ERR1022445.contigs.RAST.CDS.4136 | -
diaminopimelate decarboxylase | meso-2,6-Diaminoheptanedioate + H+ => CO2 + L-lysine | cytosol | 4.1.1.20 | ERR1022445.contigs.RAST.CDS.2311 | -
lysine decarboxylase | H+ + L-lysine => 1,5-Diaminopentane + CO2 | cytosol | 4.1.1.18 | ERR1022445.contigs.RAST.CDS.1229 | -
L-2-Amino-6-oxopimelate conversion to 2,3,4,5-Tetrahydrodipicolinate (spontaneous) | L-2-Amino-6-oxopimelate => H2O + H+ + 2,3,4,5-Tetrahydrodipicolinate | cytosol | - | - | -

Genes: ERR1022445.contigs.RAST.CDS.405, ERR1022445.contigs.RAST.CDS.1050, ERR1022445.contigs.RAST.CDS.2311, ERR1022445.contigs.RAST.CDS.4136, ERR1022445.contigs.RAST.CDS.1229